Fatty acid biosynthesis in an organism or community that the file does not name (part 4 of 4)
Subsystem of bigg_universe (cdanielmachado/carveme), a genome-scale metabolic model of an organism or community that the file does not name. It holds 580 reactions.
The model file names no subsystems; reactions are grouped by the subsystem or pathway that their identifiers have in BiGG, VMH, KEGG or MetaCyc, so a group may be only a fragment of its pathway.

442. Phospholipase A2 (22:6(4Z,7Z,10Z,13Z,16Z,19Z)/20:5(5Z,8Z,11Z,14Z,17Z)) (phosphatidylethanolamine)
   H2O + Phosphatidylethanolamine(22:6(4Z,7Z,10Z,13Z,16Z,19Z)/20:5(5Z,8Z,11Z,14Z,17Z)) <-> 1-22:6(4Z,7Z,10Z,13Z,16Z,19Z)-2-lysophosphatidylethanolamine + H+ + Timnodonic acid C20:5, n-3  (cytosol)

443. Phospholipase A2 (22:6(4Z,7Z,10Z,13Z,16Z,19Z)/18:3(6Z,9Z,12Z)) (phosphatidylethanolamine)
   H2O + Phosphatidylethanolamine(22:6(4Z,7Z,10Z,13Z,16Z,19Z)/18:3(6Z,9Z,12Z)) <-> 1-22:6(4Z,7Z,10Z,13Z,16Z,19Z)-2-lysophosphatidylethanolamine + H+ + Gamma-linolenic acid  (cytosol)

444. Phospholipase A2 (22:6(4Z,7Z,10Z,13Z,16Z,19Z)/16:1(9Z)) (phosphatidylethanolamine)
   H2O + Phosphatidylethanolamine(22:6(4Z,7Z,10Z,13Z,16Z,19Z)/16:1(9Z)) <-> 1-22:6(4Z,7Z,10Z,13Z,16Z,19Z)-2-lysophosphatidylethanolamine + H+ + Hexadecenoate (n-C16:1)  (cytosol)

445. Phospholipase A2 (22:6(4Z,7Z,10Z,13Z,16Z,19Z)/18:2(9Z,12Z)) (phosphatidylethanolamine)
   H2O + Phosphatidylethanolamine(22:6(4Z,7Z,10Z,13Z,16Z,19Z)/18:2(9Z,12Z)) <-> 1-22:6(4Z,7Z,10Z,13Z,16Z,19Z)-2-lysophosphatidylethanolamine + H+ + Linoleic acid (all cis C18:2) n-6  (cytosol)

446. Phospholipase A2 (22:6(4Z,7Z,10Z,13Z,16Z,19Z)/14:0) (phosphatidylethanolamine)
   H2O + Phosphatidylethanolamine(22:6(4Z,7Z,10Z,13Z,16Z,19Z)/14:0) <-> 1-22:6(4Z,7Z,10Z,13Z,16Z,19Z)-2-lysophosphatidylethanolamine + H+ + Tetradecanoate (n-C14:0)  (cytosol)

447. Phospholipase A2 (22:6(4Z,7Z,10Z,13Z,16Z,19Z)/18:1(9Z)) (phosphatidylethanolamine)
   H2O + Phosphatidylethanolamine(22:6(4Z,7Z,10Z,13Z,16Z,19Z)/18:1(9Z)) <-> 1-22:6(4Z,7Z,10Z,13Z,16Z,19Z)-2-lysophosphatidylethanolamine + H+ + Octadecenoate (n-C18:1)  (cytosol)

448. Phospholipase A2 (22:6(4Z,7Z,10Z,13Z,16Z,19Z)/18:0) (phosphatidylethanolamine)
   H2O + Phosphatidylethanolamine(22:6(4Z,7Z,10Z,13Z,16Z,19Z)/18:0) <-> 1-22:6(4Z,7Z,10Z,13Z,16Z,19Z)-2-lysophosphatidylethanolamine + H+ + Octadecanoate (n-C18:0)  (cytosol)

449. Phospholipase A2 (20:5(5Z,8Z,11Z,14Z,17Z)/18:0) (phosphatidylethanolamine)
   H2O + Phosphatidylethanolamine(20:5(5Z,8Z,11Z,14Z,17Z)/18:0) <-> 1-20:5(5Z,8Z,11Z,14Z,17Z)-2-lysophosphatidylethanolamine + H+ + Octadecanoate (n-C18:0)  (cytosol)

450. Phospholipase A2 (20:5(5Z,8Z,11Z,14Z,17Z)/18:3(9Z,12Z,15Z)) (phosphatidylethanolamine)
   H2O + Phosphatidylethanolamine(20:5(5Z,8Z,11Z,14Z,17Z)/18:3(9Z,12Z,15Z)) <-> 1-20:5(5Z,8Z,11Z,14Z,17Z)-2-lysophosphatidylethanolamine + H+ + Alpha-Linolenic acid, C18:3, n-3  (cytosol)

451. Phospholipase A2 (20:5(5Z,8Z,11Z,14Z,17Z)/20:4(5Z,8Z,11Z,14Z)) (phosphatidylethanolamine)
   H2O + Phosphatidylethanolamine(20:5(5Z,8Z,11Z,14Z,17Z)/20:4(5Z,8Z,11Z,14Z)) <-> 1-20:5(5Z,8Z,11Z,14Z,17Z)-2-lysophosphatidylethanolamine + Arachidonic acid + H+  (cytosol)

452. Phospholipase A2 (20:5(5Z,8Z,11Z,14Z,17Z)/22:6(4Z,7Z,10Z,13Z,16Z,19Z)) (phosphatidylethanolamine)
   H2O + Phosphatidylethanolamine(20:5(5Z,8Z,11Z,14Z,17Z)/22:6(4Z,7Z,10Z,13Z,16Z,19Z)) <-> 1-20:5(5Z,8Z,11Z,14Z,17Z)-2-lysophosphatidylethanolamine + Cervonic acid, C22:6 n-3 + H+  (cytosol)

453. Phospholipase A2 (20:5(5Z,8Z,11Z,14Z,17Z)/20:5(5Z,8Z,11Z,14Z,17Z)) (phosphatidylethanolamine)
   H2O + Phosphatidylethanolamine(20:5(5Z,8Z,11Z,14Z,17Z)/20:5(5Z,8Z,11Z,14Z,17Z)) <-> 1-20:5(5Z,8Z,11Z,14Z,17Z)-2-lysophosphatidylethanolamine + H+ + Timnodonic acid C20:5, n-3  (cytosol)

454. Phospholipase A2 (20:5(5Z,8Z,11Z,14Z,17Z)/18:3(6Z,9Z,12Z)) (phosphatidylethanolamine)
   H2O + Phosphatidylethanolamine(20:5(5Z,8Z,11Z,14Z,17Z)/18:3(6Z,9Z,12Z)) <-> 1-20:5(5Z,8Z,11Z,14Z,17Z)-2-lysophosphatidylethanolamine + H+ + Gamma-linolenic acid  (cytosol)

455. Phospholipase A2 (20:5(5Z,8Z,11Z,14Z,17Z)/16:1(9Z)) (phosphatidylethanolamine)
   H2O + Phosphatidylethanolamine(20:5(5Z,8Z,11Z,14Z,17Z)/16:1(9Z)) <-> 1-20:5(5Z,8Z,11Z,14Z,17Z)-2-lysophosphatidylethanolamine + H+ + Hexadecenoate (n-C16:1)  (cytosol)

456. Phospholipase A2 (20:5(5Z,8Z,11Z,14Z,17Z)/18:2(9Z,12Z)) (phosphatidylethanolamine)
   H2O + Phosphatidylethanolamine(20:5(5Z,8Z,11Z,14Z,17Z)/18:2(9Z,12Z)) <-> 1-20:5(5Z,8Z,11Z,14Z,17Z)-2-lysophosphatidylethanolamine + H+ + Linoleic acid (all cis C18:2) n-6  (cytosol)

457. Phospholipase A2 (20:5(5Z,8Z,11Z,14Z,17Z)/14:0) (phosphatidylethanolamine)
   H2O + Phosphatidylethanolamine(20:5(5Z,8Z,11Z,14Z,17Z)/14:0) <-> 1-20:5(5Z,8Z,11Z,14Z,17Z)-2-lysophosphatidylethanolamine + H+ + Tetradecanoate (n-C14:0)  (cytosol)

458. Phospholipase A2 (20:5(5Z,8Z,11Z,14Z,17Z)/18:1(9Z)) (phosphatidylethanolamine)
   H2O + Phosphatidylethanolamine(20:5(5Z,8Z,11Z,14Z,17Z)/18:1(9Z)) <-> 1-20:5(5Z,8Z,11Z,14Z,17Z)-2-lysophosphatidylethanolamine + H+ + Octadecenoate (n-C18:1)  (cytosol)

459. Phospholipase A2 (20:5(5Z,8Z,11Z,14Z,17Z)/16:0) (phosphatidylethanolamine)
   H2O + Phosphatidylethanolamine(20:5(5Z,8Z,11Z,14Z,17Z)/16:0) <-> 1-20:5(5Z,8Z,11Z,14Z,17Z)-2-lysophosphatidylethanolamine + H+ + Hexadecanoate (n-C16:0)  (cytosol)

460. Phospholipase A2 (18:2(9Z,12Z)/16:0) (phosphatidylethanolamine)
   H2O + Phosphatidylethanolamine(18:2(9Z,12Z)/16:0) <-> 1-18:2(9Z,12Z)-2-lysophosphatidylethanolamine + H+ + Hexadecanoate (n-C16:0)  (cytosol)

461. Phospholipase A2 (18:2(9Z,12Z)/18:3(9Z,12Z,15Z)) (phosphatidylethanolamine)
   H2O + Phosphatidylethanolamine(18:2(9Z,12Z)/18:3(9Z,12Z,15Z)) <-> 1-18:2(9Z,12Z)-2-lysophosphatidylethanolamine + H+ + Alpha-Linolenic acid, C18:3, n-3  (cytosol)

462. Phospholipase A2 (18:2(9Z,12Z)/20:4(5Z,8Z,11Z,14Z)) (phosphatidylethanolamine)
   H2O + Phosphatidylethanolamine(18:2(9Z,12Z)/20:4(5Z,8Z,11Z,14Z)) <-> 1-18:2(9Z,12Z)-2-lysophosphatidylethanolamine + Arachidonic acid + H+  (cytosol)

463. Phospholipase A2 (18:2(9Z,12Z)/22:6(4Z,7Z,10Z,13Z,16Z,19Z)) (phosphatidylethanolamine)
   H2O + Phosphatidylethanolamine(18:2(9Z,12Z)/22:6(4Z,7Z,10Z,13Z,16Z,19Z)) <-> 1-18:2(9Z,12Z)-2-lysophosphatidylethanolamine + Cervonic acid, C22:6 n-3 + H+  (cytosol)

464. Phospholipase A2 (18:2(9Z,12Z)/20:5(5Z,8Z,11Z,14Z,17Z)) (phosphatidylethanolamine)
   H2O + Phosphatidylethanolamine(18:2(9Z,12Z)/20:5(5Z,8Z,11Z,14Z,17Z)) <-> 1-18:2(9Z,12Z)-2-lysophosphatidylethanolamine + H+ + Timnodonic acid C20:5, n-3  (cytosol)

465. Phospholipase A2 (18:2(9Z,12Z)/18:3(6Z,9Z,12Z)) (phosphatidylethanolamine)
   H2O + Phosphatidylethanolamine(18:2(9Z,12Z)/18:3(6Z,9Z,12Z)) <-> 1-18:2(9Z,12Z)-2-lysophosphatidylethanolamine + H+ + Gamma-linolenic acid  (cytosol)

466. Phospholipase A2 (18:2(9Z,12Z)/16:1(9Z)) (phosphatidylethanolamine)
   H2O + Phosphatidylethanolamine(18:2(9Z,12Z)/16:1(9Z)) <-> 1-18:2(9Z,12Z)-2-lysophosphatidylethanolamine + H+ + Hexadecenoate (n-C16:1)  (cytosol)

467. Phospholipase A2 (18:2(9Z,12Z)/18:2(9Z,12Z)) (phosphatidylethanolamine)
   H2O + Phosphatidylethanolamine(18:2(9Z,12Z)/18:2(9Z,12Z)) <-> 1-18:2(9Z,12Z)-2-lysophosphatidylethanolamine + H+ + Linoleic acid (all cis C18:2) n-6  (cytosol)

468. Phospholipase A2 (18:2(9Z,12Z)/14:0) (phosphatidylethanolamine)
   H2O + Phosphatidylethanolamine(18:2(9Z,12Z)/14:0) <-> 1-18:2(9Z,12Z)-2-lysophosphatidylethanolamine + H+ + Tetradecanoate (n-C14:0)  (cytosol)

469. Phospholipase A2 (18:2(9Z,12Z)/18:1(9Z)) (phosphatidylethanolamine)
   H2O + Phosphatidylethanolamine(18:2(9Z,12Z)/18:1(9Z)) <-> 1-18:2(9Z,12Z)-2-lysophosphatidylethanolamine + H+ + Octadecenoate (n-C18:1)  (cytosol)

470. Phospholipase A2 (18:2(9Z,12Z)/18:0) (phosphatidylethanolamine)
   H2O + Phosphatidylethanolamine(18:2(9Z,12Z)/18:0) <-> 1-18:2(9Z,12Z)-2-lysophosphatidylethanolamine + H+ + Octadecanoate (n-C18:0)  (cytosol)

471. Phospholipase A2 (14:0/18:0) (phosphatidylethanolamine)
   H2O + Phosphatidylethanolamine(14:0/18:0) <-> 1-Acyl-sn-glycero-3-phosphoethanolamine (n-C14:0) + H+ + Octadecanoate (n-C18:0)  (cytosol)

472. Phospholipase A2 (14:0/18:3(9Z,12Z,15Z)) (phosphatidylethanolamine)
   H2O + Phosphatidylethanolamine(14:0/18:3(9Z,12Z,15Z)) <-> 1-Acyl-sn-glycero-3-phosphoethanolamine (n-C14:0) + H+ + Alpha-Linolenic acid, C18:3, n-3  (cytosol)

473. Phospholipase A2 (14:0/20:4(5Z,8Z,11Z,14Z)) (phosphatidylethanolamine)
   H2O + Phosphatidylethanolamine(14:0/20:4(5Z,8Z,11Z,14Z)) <-> 1-Acyl-sn-glycero-3-phosphoethanolamine (n-C14:0) + Arachidonic acid + H+  (cytosol)

474. Phospholipase A2 (14:0/22:6(4Z,7Z,10Z,13Z,16Z,19Z)) (phosphatidylethanolamine)
   H2O + Phosphatidylethanolamine(14:0/22:6(4Z,7Z,10Z,13Z,16Z,19Z)) <-> 1-Acyl-sn-glycero-3-phosphoethanolamine (n-C14:0) + Cervonic acid, C22:6 n-3 + H+  (cytosol)

475. Phospholipase A2 (14:0/20:5(5Z,8Z,11Z,14Z,17Z)) (phosphatidylethanolamine)
   H2O + Phosphatidylethanolamine(14:0/20:5(5Z,8Z,11Z,14Z,17Z)) <-> 1-Acyl-sn-glycero-3-phosphoethanolamine (n-C14:0) + H+ + Timnodonic acid C20:5, n-3  (cytosol)

476. Phospholipase A2 (14:0/18:3(6Z,9Z,12Z)) (phosphatidylethanolamine)
   H2O + Phosphatidylethanolamine(14:0/18:3(6Z,9Z,12Z)) <-> 1-Acyl-sn-glycero-3-phosphoethanolamine (n-C14:0) + H+ + Gamma-linolenic acid  (cytosol)

477. Phospholipase A2 (14:0/16:1(9Z)) (phosphatidylethanolamine)
   H2O + Phosphatidylethanolamine(14:0/16:1(9Z)) <-> 1-Acyl-sn-glycero-3-phosphoethanolamine (n-C14:0) + H+ + Hexadecenoate (n-C16:1)  (cytosol)

478. Phospholipase A2 (14:0/18:2(9Z,12Z)) (phosphatidylethanolamine)
   H2O + Phosphatidylethanolamine(14:0/18:2(9Z,12Z)) <-> 1-Acyl-sn-glycero-3-phosphoethanolamine (n-C14:0) + H+ + Linoleic acid (all cis C18:2) n-6  (cytosol)

479. Phospholipase A2 (14:0/14:0) (phosphatidylethanolamine)
   H2O + Phosphatidylethanolamine (ditetradecanoyl, n-C14:0) <-> 1-Acyl-sn-glycero-3-phosphoethanolamine (n-C14:0) + H+ + Tetradecanoate (n-C14:0)  (cytosol)

480. Phospholipase A2 (14:0/18:1(9Z)) (phosphatidylethanolamine)
   H2O + Phosphatidylethanolamine(14:0/18:1(9Z)) <-> 1-Acyl-sn-glycero-3-phosphoethanolamine (n-C14:0) + H+ + Octadecenoate (n-C18:1)  (cytosol)

481. Phospholipase A2 (14:0/16:0) (phosphatidylethanolamine)
   H2O + Phosphatidylethanolamine(14:0/16:0) <-> 1-Acyl-sn-glycero-3-phosphoethanolamine (n-C14:0) + H+ + Hexadecanoate (n-C16:0)  (cytosol)

482. Phospholipase A2 (18:1(9Z)/16:0) (phosphatidylethanolamine)
   H2O + Phosphatidylethanolamine(18:1(9Z)/16:0) <-> 1-Acyl-sn-glycero-3-phosphoethanolamine (n-C18:1) + H+ + Hexadecanoate (n-C16:0)  (cytosol)

483. Phospholipase A2 (18:1(9Z)/18:3(9Z,12Z,15Z)) (phosphatidylethanolamine)
   H2O + Phosphatidylethanolamine(18:1(9Z)/18:3(9Z,12Z,15Z)) <-> 1-Acyl-sn-glycero-3-phosphoethanolamine (n-C18:1) + H+ + Alpha-Linolenic acid, C18:3, n-3  (cytosol)

484. Phospholipase A2 (18:1(9Z)/20:4(5Z,8Z,11Z,14Z)) (phosphatidylethanolamine)
   H2O + Phosphatidylethanolamine(18:1(9Z)/20:4(5Z,8Z,11Z,14Z)) <-> 1-Acyl-sn-glycero-3-phosphoethanolamine (n-C18:1) + Arachidonic acid + H+  (cytosol)

485. Phospholipase A2 (18:1(9Z)/22:6(4Z,7Z,10Z,13Z,16Z,19Z)) (phosphatidylethanolamine)
   H2O + Phosphatidylethanolamine(18:1(9Z)/22:6(4Z,7Z,10Z,13Z,16Z,19Z)) <-> 1-Acyl-sn-glycero-3-phosphoethanolamine (n-C18:1) + Cervonic acid, C22:6 n-3 + H+  (cytosol)

486. Phospholipase A2 (18:1(9Z)/20:5(5Z,8Z,11Z,14Z,17Z)) (phosphatidylethanolamine)
   H2O + Phosphatidylethanolamine(18:1(9Z)/20:5(5Z,8Z,11Z,14Z,17Z)) <-> 1-Acyl-sn-glycero-3-phosphoethanolamine (n-C18:1) + H+ + Timnodonic acid C20:5, n-3  (cytosol)

487. Phospholipase A2 (18:1(9Z)/18:3(6Z,9Z,12Z)) (phosphatidylethanolamine)
   H2O + Phosphatidylethanolamine(18:1(9Z)/18:3(6Z,9Z,12Z)) <-> 1-Acyl-sn-glycero-3-phosphoethanolamine (n-C18:1) + H+ + Gamma-linolenic acid  (cytosol)

488. Phospholipase A2 (18:1(9Z)/16:1(9Z)) (phosphatidylethanolamine)
   H2O + Phosphatidylethanolamine(18:1(9Z)/16:1(9Z)) <-> 1-Acyl-sn-glycero-3-phosphoethanolamine (n-C18:1) + H+ + Hexadecenoate (n-C16:1)  (cytosol)

489. Phospholipase A2 (18:1(9Z)/18:2(9Z,12Z)) (phosphatidylethanolamine)
   H2O + Phosphatidylethanolamine(18:1(9Z)/18:2(9Z,12Z)) <-> 1-Acyl-sn-glycero-3-phosphoethanolamine (n-C18:1) + H+ + Linoleic acid (all cis C18:2) n-6  (cytosol)

490. Phospholipase A2 (18:1(9Z)/14:0) (phosphatidylethanolamine)
   H2O + Phosphatidylethanolamine(18:1(9Z)/14:0) <-> 1-Acyl-sn-glycero-3-phosphoethanolamine (n-C18:1) + H+ + Tetradecanoate (n-C14:0)  (cytosol)

491. Phospholipase A2 (18:1(9Z)/18:1(9Z)) (phosphatidylethanolamine)
   H2O + Phosphatidylethanolamine(18:1(9Z)/18:1(9Z)) <-> 1-Acyl-sn-glycero-3-phosphoethanolamine (n-C18:1) + H+ + Octadecenoate (n-C18:1)  (cytosol)

492. Phospholipase A2 (18:1(9Z)/18:0) (phosphatidylethanolamine)
   H2O + Phosphatidylethanolamine(18:1(9Z)/18:0) <-> 1-Acyl-sn-glycero-3-phosphoethanolamine (n-C18:1) + H+ + Octadecanoate (n-C18:0)  (cytosol)

493. Phospholipase A2 (16:0/18:0) (phosphatidylethanolamine)
   H2O + Phosphatidylethanolamine(16:0/18:0) <-> 1-Acyl-sn-glycero-3-phosphoethanolamine (n-C16:0) + H+ + Octadecanoate (n-C18:0)  (cytosol)

494. Phospholipase A2 (16:0/18:3(9Z,12Z,15Z)) (phosphatidylethanolamine)
   H2O + Phosphatidylethanolamine(16:0/18:3(9Z,12Z,15Z)) <-> 1-Acyl-sn-glycero-3-phosphoethanolamine (n-C16:0) + H+ + Alpha-Linolenic acid, C18:3, n-3  (cytosol)

495. Phospholipase A2 (16:0/20:4(5Z,8Z,11Z,14Z)) (phosphatidylethanolamine)
   H2O + Phosphatidylethanolamine(16:0/20:4(5Z,8Z,11Z,14Z)) <-> 1-Acyl-sn-glycero-3-phosphoethanolamine (n-C16:0) + Arachidonic acid + H+  (cytosol)

496. Phospholipase A2 (16:0/22:6(4Z,7Z,10Z,13Z,16Z,19Z)) (phosphatidylethanolamine)
   H2O + Phosphatidylethanolamine(16:0/22:6(4Z,7Z,10Z,13Z,16Z,19Z)) <-> 1-Acyl-sn-glycero-3-phosphoethanolamine (n-C16:0) + Cervonic acid, C22:6 n-3 + H+  (cytosol)

497. Phospholipase A2 (16:0/20:5(5Z,8Z,11Z,14Z,17Z)) (phosphatidylethanolamine)
   H2O + Phosphatidylethanolamine(16:0/20:5(5Z,8Z,11Z,14Z,17Z)) <-> 1-Acyl-sn-glycero-3-phosphoethanolamine (n-C16:0) + H+ + Timnodonic acid C20:5, n-3  (cytosol)

498. Phospholipase A2 (16:0/18:3(6Z,9Z,12Z)) (phosphatidylethanolamine)
   H2O + Phosphatidylethanolamine(16:0/18:3(6Z,9Z,12Z)) <-> 1-Acyl-sn-glycero-3-phosphoethanolamine (n-C16:0) + H+ + Gamma-linolenic acid  (cytosol)

499. Phospholipase A2 (16:0/16:1(9Z)) (phosphatidylethanolamine)
   H2O + Phosphatidylethanolamine(16:0/16:1(9Z)) <-> 1-Acyl-sn-glycero-3-phosphoethanolamine (n-C16:0) + H+ + Hexadecenoate (n-C16:1)  (cytosol)

500. Phospholipase A2 (16:0/18:2(9Z,12Z)) (phosphatidylethanolamine)
   H2O + Phosphatidylethanolamine(16:0/18:2(9Z,12Z)) <-> 1-Acyl-sn-glycero-3-phosphoethanolamine (n-C16:0) + H+ + Linoleic acid (all cis C18:2) n-6  (cytosol)

501. Phospholipase A2 (16:0/14:0) (phosphatidylethanolamine)
   H2O + Phosphatidylethanolamine(16:0/14:0) <-> 1-Acyl-sn-glycero-3-phosphoethanolamine (n-C16:0) + H+ + Tetradecanoate (n-C14:0)  (cytosol)

502. Phospholipase A2 (16:0/18:1(9Z)) (phosphatidylethanolamine)
   H2O + Phosphatidylethanolamine(16:0/18:1(9Z)) <-> 1-Acyl-sn-glycero-3-phosphoethanolamine (n-C16:0) + H+ + Octadecenoate (n-C18:1)  (cytosol)

503. Phospholipase A2 (16:0/16:0) (phosphatidylethanolamine)
   H2O + Phosphatidylethanolamine (dihexadecanoyl, n-C16:0) <-> 1-Acyl-sn-glycero-3-phosphoethanolamine (n-C16:0) + H+ + Hexadecanoate (n-C16:0)  (cytosol)

504. Phospholipase A2 (18:0/16:0) (phosphatidylethanolamine)
   H2O + Phosphatidylethanolamine(18:0/16:0) <-> 1-Acyl-sn-glycero-3-phosphoethanolamine (n-C18:0) + H+ + Hexadecanoate (n-C16:0)  (cytosol)

505. Phospholipase A2 (18:0/18:3(9Z,12Z,15Z)) (phosphatidylethanolamine)
   H2O + Phosphatidylethanolamine(18:0/18:3(9Z,12Z,15Z)) <-> 1-Acyl-sn-glycero-3-phosphoethanolamine (n-C18:0) + H+ + Alpha-Linolenic acid, C18:3, n-3  (cytosol)

506. Phospholipase A2 (18:0/20:4(5Z,8Z,11Z,14Z)) (phosphatidylethanolamine)
   H2O + Phosphatidylethanolamine(18:0/20:4(5Z,8Z,11Z,14Z)) <-> 1-Acyl-sn-glycero-3-phosphoethanolamine (n-C18:0) + Arachidonic acid + H+  (cytosol)

507. Phospholipase A2 (18:0/22:6(4Z,7Z,10Z,13Z,16Z,19Z)) (phosphatidylethanolamine)
   H2O + Phosphatidylethanolamine(18:0/22:6(4Z,7Z,10Z,13Z,16Z,19Z)) <-> 1-Acyl-sn-glycero-3-phosphoethanolamine (n-C18:0) + Cervonic acid, C22:6 n-3 + H+  (cytosol)

508. Phospholipase A2 (18:0/20:5(5Z,8Z,11Z,14Z,17Z)) (phosphatidylethanolamine)
   H2O + Phosphatidylethanolamine(18:0/20:5(5Z,8Z,11Z,14Z,17Z)) <-> 1-Acyl-sn-glycero-3-phosphoethanolamine (n-C18:0) + H+ + Timnodonic acid C20:5, n-3  (cytosol)

509. Phospholipase A2 (18:0/18:3(6Z,9Z,12Z)) (phosphatidylethanolamine)
   H2O + Phosphatidylethanolamine(18:0/18:3(6Z,9Z,12Z)) <-> 1-Acyl-sn-glycero-3-phosphoethanolamine (n-C18:0) + H+ + Gamma-linolenic acid  (cytosol)

510. Phospholipase A2 (18:0/16:1(9Z)) (phosphatidylethanolamine)
   H2O + Phosphatidylethanolamine(18:0/16:1(9Z)) <-> 1-Acyl-sn-glycero-3-phosphoethanolamine (n-C18:0) + H+ + Hexadecenoate (n-C16:1)  (cytosol)

511. Phospholipase A2 (18:0/18:2(9Z,12Z)) (phosphatidylethanolamine)
   H2O + Phosphatidylethanolamine(18:0/18:2(9Z,12Z)) <-> 1-Acyl-sn-glycero-3-phosphoethanolamine (n-C18:0) + H+ + Linoleic acid (all cis C18:2) n-6  (cytosol)

512. Phospholipase A2 (18:0/14:0) (phosphatidylethanolamine)
   H2O + Phosphatidylethanolamine(18:0/14:0) <-> 1-Acyl-sn-glycero-3-phosphoethanolamine (n-C18:0) + H+ + Tetradecanoate (n-C14:0)  (cytosol)

513. Phospholipase A2 (18:0/18:1(9Z)) (phosphatidylethanolamine)
   H2O + Phosphatidylethanolamine (18:0/18:1(9Z)) <-> 1-Acyl-sn-glycero-3-phosphoethanolamine (n-C18:0) + H+ + Octadecenoate (n-C18:1)  (cytosol)

514. Phospholipase A2 (18:0/18:0) (phosphatidylethanolamine)
   H2O + Phosphatidylethanolamine (dioctadecanoyl, n-C18:0) <-> 1-Acyl-sn-glycero-3-phosphoethanolamine (n-C18:0) + H+ + Octadecanoate (n-C18:0)  (cytosol)

515. PG160 desaturase  pg C160  pg C161d9
   2 H+ + 2 NADPH + 2 O2 + Phosphatidylglycerol (dihexadecanoyl, n-C16:0) <-> 4 H2O + 2 NADP+ + Phosphatidylglycerol (dihexadec-9-enoyl, n-C16:1)  (cytosol)

516. Stearoyl-CoA desaturase (delta-9 desaturase)
   2 Reduced ferredoxin + 2 H+ + O2 + Octadecanoyl-ACP (n-C18:0ACP) <-> 2 Oxidized ferredoxin + 2 H2O + Cis-octadec-9-enoyl-[acyl-carrier protein] (n-C18 1)  (cytosol)
   MetaNetX MNXR97259

517. Stearoyl-CoA desaturase (delta-12 desaturase)
   2 Reduced ferredoxin + 2 H+ + O2 + Cis-octadec-9-enoyl-[acyl-carrier protein] (n-C18 1) <-> 2 Oxidized ferredoxin + 2 H2O + Linoleoyl-ACP (n-C18 2ACP)  (cytosol)
   MetaNetX MNXR97255

518. Stearoyl-CoA desaturase (delta-15 desaturase)
   2 Reduced ferredoxin + 2 H+ + O2 + Linoleoyl-ACP (n-C18 2ACP) <-> 2 Oxidized ferredoxin + 2 H2O + A-lineloyl-ACP (n-C18 3ACP)  (cytosol)
   MetaNetX MNXR97256

519. Stearoyl-CoA desaturase (delta-6 desaturase)
   2 Reduced ferredoxin + 2 H+ + O2 + A-lineloyl-ACP (n-C18 3ACP) <-> 2 Oxidized ferredoxin + 2 H2O + OctadecatetraenoilACP  (cytosol)
   MetaNetX MNXR97257

520. Stearoyl-CoA desaturase (delta-6 desaturase)
   2 Reduced ferredoxin + 2 H+ + O2 + Linoleoyl-ACP (n-C18 2ACP) <-> 2 Oxidized ferredoxin + 2 H2O + G-linolenoilACP  (cytosol)
   MetaNetX MNXR97258

521. Fatty acid  CoA ligase  decanoate   peroxisomal, EC 6.2.1.3
   ATP + CoA + Decanoate (n-C10:0) <-> AMP + Decanoyl-CoA (n-C10:0CoA) + Diphosphate  (peroxisome/glyoxysome)
   MetaNetX MNXR99141

522. Fatty acid  CoA ligase  dodecanoate   peroxisomal, EC 6.2.1.3
   ATP + CoA + Dodecanoate (n-C12:0) <-> AMP + Dodecanoyl-CoA (n-C12:0CoA) + Diphosphate  (peroxisome/glyoxysome)
   MetaNetX MNXR99143

523. Fatty acid  CoA ligase  tetradecanoate   peroxisomal
   ATP + CoA + Tetradecanoate (n-C14:0) <-> AMP + Diphosphate + Tetradecanoyl-CoA (n-C14:0CoA)  (peroxisome/glyoxysome)
   MetaNetX MNXR99145

524. Fatty acid  CoA ligase  tetradecenoate   peroxisomal, EC 6.2.1.3
   ATP + CoA + Tetradecenoate (n-C14:1) <-> AMP + Diphosphate + Tetradecenoyl-CoA (n-C14:1CoA)  (peroxisome/glyoxysome)
   MetaNetX MNXR99148

525. Fatty acid  CoA ligase  hexadecanoate   peroxisomal, EC 6.2.1.3
   ATP + CoA + Hexadecanoate (n-C16:0) <-> AMP + Palmitoyl-CoA (n-C16:0CoA) + Diphosphate  (peroxisome/glyoxysome)
   Rhea 30751, 30752; KEGG R01280; MetaNetX MNXR99153

526. Fatty acid  CoA ligase  hexadecenoate   peroxisomal
   ATP + CoA + Hexadecenoate (n-C16:1) <-> AMP + Hexadecenoyl-CoA (n-C16:1CoA) + Diphosphate  (peroxisome/glyoxysome)
   MetaNetX MNXR99156

527. Fatty acid  CoA ligase  n C240   peroxisomal
   ATP + CoA + Tetracosanoate n C240 C24H47O2 <-> AMP + Diphosphate + Tetracosanoyl CoA n C240CoA  (peroxisome/glyoxysome)
   MetaNetX MNXR99192

528. Fatty acid  CoA ligase  n C260   peroxisomal
   ATP + CoA + Hexacosanoate n C260 <-> AMP + Hexacosanoyl CoA n C260CoA + Diphosphate  (peroxisome/glyoxysome)
   MetaNetX MNXR99198

529. Fatty acid  CoA ligase  octanoate   peroxisomal, EC 6.2.1.3
   ATP + CoA + Octanoate (n-C8:0) <-> AMP + Octanoyl-CoA (n-C8:0CoA) + Diphosphate  (peroxisome/glyoxysome)
   Rhea 33631, 33632; MetaNetX MNXR99205

530. Long-chain acyl-CoA synthetase (16:2(9Z,12Z))
   ATP + CoA + (9Z,12Z)-hexadecadienoate <-> AMP + (9Z,12Z)-hexadecadienyl-CoA + Diphosphate  (cytosol)

531. Long-chain acyl-CoA synthetase (16:3(6Z,9Z,12Z))
   ATP + CoA + (6Z,9Z,12Z)-hexadecatrienoate (C16:3) <-> AMP + (6Z,9Z,12Z)-hexadecatrienoyl-CoA (C16:3) + Diphosphate  (cytosol)

532. Long-chain acyl-CoA synthetase (16:4(6Z,9Z,12Z,15Z))
   ATP + CoA + (6Z,9Z,12Z,15Z)-hexadecatetraenoate (C16:4) <-> AMP + (6Z,9Z,12Z,15Z)-hexadecatetraenoyl-CoA (C16:4) + Diphosphate  (cytosol)

533. Fatty acid synthase  n C141
   Dodecanoate (n-C12:0) + 4 H+ + Malonyl CoA + 3 NADPH + O2 <-> CO2 + CoA + 3 H2O + 3 NADP+ + Tetradecenoate (n-C14:1)  (cytosol)
   MetaNetX MNXR99394

534. HACDp, EC 1.1.1.211, 1.1.1.35
   (S)-3-Hydroxyacyl-CoA + NAD+ <-> 3-Oxoacyl-CoA + H+ + NADH  (peroxisome/glyoxysome)
   Rhea 22432, 22433; KEGG R01778; MetaNetX MNXR100551

535. KATp, EC 2.3.1.16
   3-Oxoacyl-CoA + CoA <-> Acetyl-CoA + Acyl-CoA  (peroxisome/glyoxysome)
   Rhea 21564, 21565; KEGG R00391; MetaNetX MNXR100928

536. Butyryl-[acyl-carrier protein]:malonyl-[acyl-carrier-protein]C-acyltransferase (decarboxylating)
   Butyryl-ACP (n-C4:0ACP) + H+ + Malonyl-[acyl-carrier protein] <-> 3 Oxohexanoyl acyl carrier protein C6H9O2X + Acyl carrier protein + CO2  (mitochondria)

537. (3R)-3-Hydroxyhexanoyl-[acyl-carrier-protein]:NADP+ oxidoreductase
   3 Oxohexanoyl acyl carrier protein C6H9O2X + H+ + NADPH <-> R 3 Hydroxyhexanoyl acp C6H11O2X + NADP+  (mitochondria)

538. (3R)-3-Hydroxybutanoyl-[acyl-carrier-protein] hydro-lyase
   R 3 Hydroxyhexanoyl acp C6H11O2X <-> Trans Hex 2 enoyl acp C6H9OX + H2O  (mitochondria)

539. 3-oxoacyl-[acyl-carrier-protein] synthase (C4:0 forming)(mitochondrial)
   Acetyl-ACP + H+ + Malonyl-[acyl-carrier protein] <-> Acyl carrier protein + Acetoacetyl-ACP + CO2  (mitochondria)

540. Acetyl CoA ACP transacylase, EC 2.3.1.-, 2.3.1.179, 2.3.1.180, 2.3.1.38, 2.3.1.41, 2.3.1.85, 2.3.1.86
   Acyl carrier protein + Acetyl-CoA <-> Acetyl-ACP + CoA  (mitochondria)
   KEGG R01624; MetaNetX MNXR95376

541. Fatty acyl ACP synthase  n C80ACP   mitochondrial  lumped reaction
   Acetyl-ACP + 9 H+ + 3 Malonyl-[acyl-carrier protein] + 6 NADPH <-> 3 Acyl carrier protein + 3 CO2 + 3 H2O + 6 NADP+ + Octanoyl-ACP (n-C8:0ACP)  (mitochondria)
   MetaNetX MNXR99413

542. Fatty acyl ACP synthase  n C100ACP   mitochondrial
   3 H+ + Malonyl-[acyl-carrier protein] + 2 NADPH + Octanoyl-ACP (n-C8:0ACP) <-> Acyl carrier protein + CO2 + Decanoyl-ACP (n-C10:0ACP) + H2O + 2 NADP+  (mitochondria)
   MetaNetX MNXR99384

543. Fatty acyl ACP synthase  n C120ACP   mitochondrial
   Decanoyl-ACP (n-C10:0ACP) + 3 H+ + Malonyl-[acyl-carrier protein] + 2 NADPH <-> Acyl carrier protein + CO2 + Dodecanoyl-ACP (n-C12:0ACP) + H2O + 2 NADP+  (mitochondria)
   MetaNetX MNXR99388

544. Fatty acyl ACP synthase  n C140ACP   mitochondrial
   Dodecanoyl-ACP (n-C12:0ACP) + 3 H+ + Malonyl-[acyl-carrier protein] + 2 NADPH <-> Acyl carrier protein + CO2 + H2O + Myristoyl-ACP (n-C14:0ACP) + 2 NADP+  (mitochondria)
   MetaNetX MNXR99392

545. Fatty acyl ACP synthase  n C141ACP   mitochondrial
   Dodecanoyl-ACP (n-C12:0ACP) + 4 H+ + Malonyl-[acyl-carrier protein] + 3 NADPH + O2 <-> Acyl carrier protein + CO2 + 3 H2O + 3 NADP+ + Cis-tetradec-7-enoyl-[acyl-carrier protein] (n-C14:1)  (mitochondria)
   MetaNetX MNXR99395

546. Fatty acyl ACP synthase  n C160ACP   mitochondrial
   3 H+ + Malonyl-[acyl-carrier protein] + Myristoyl-ACP (n-C14:0ACP) + 2 NADPH <-> Acyl carrier protein + CO2 + H2O + 2 NADP+ + Palmitoyl-ACP (n-C16:0ACP)  (mitochondria)
   MetaNetX MNXR99398

547. Fatty acyl ACP synthase  n C161ACP   mitochondrial
   4 H+ + Malonyl-[acyl-carrier protein] + Myristoyl-ACP (n-C14:0ACP) + 3 NADPH + O2 <-> Acyl carrier protein + CO2 + 3 H2O + Cis-hexadec-9-enoyl-[acyl-carrier protein] (n-C16:1) + 3 NADP+  (mitochondria)
   MetaNetX MNXR99401

548. Fatty acyl ACP synthase  n C180ACP   mitochondrial
   3 H+ + Malonyl-[acyl-carrier protein] + 2 NADPH + Palmitoyl-ACP (n-C16:0ACP) <-> Acyl carrier protein + CO2 + H2O + 2 NADP+ + Octadecanoyl-ACP (n-C18:0ACP)  (mitochondria)
   MetaNetX MNXR99404

549. Fatty acyl ACP synthase  n C181ACP   mitochondrial
   4 H+ + Malonyl-[acyl-carrier protein] + 3 NADPH + O2 + Palmitoyl-ACP (n-C16:0ACP) <-> Acyl carrier protein + CO2 + 3 H2O + 3 NADP+ + Cis-octadec-11-enoyl-[acyl-carrier protein] (n-C18:1)  (mitochondria)
   MetaNetX MNXR99407

550. Fatty acyl ACP synthase  n C182ACP   mitochondrial
   5 H+ + Malonyl-[acyl-carrier protein] + 4 NADPH + 2 O2 + Palmitoyl-ACP (n-C16:0ACP) <-> Acyl carrier protein + CO2 + 5 H2O + 4 NADP+ + Octadecynoyl ACP n C182ACP C29H51N2O8PRS  (mitochondria)
   MetaNetX MNXR99408

551. Hexanoyl-[acyl-carrier protein]:malonyl-[acyl-carrier-protein] C-acyltransferase
   H+ + Hexanoyl-ACP (n-C6:0ACP) + Malonyl-[acyl-carrier protein] <-> 3-oxooctanoyl-acp + Acyl carrier protein + CO2  (mitochondria)

552. (3R)-3-Hydroxyoctanoyl-[acyl-carrier-protein]:NADP+ oxidoreductase
   3-oxooctanoyl-acp + H+ + NADPH <-> R-3-Hydroxyoctanoyl-acyl-carrier protein + NADP+  (mitochondria)

553. ((3R)-3-Hydroxybutanoyl-[acyl-carrier-protein] hydro-lyase
   R-3-Hydroxyoctanoyl-acyl-carrier protein <-> Trans Oct 2 enoyl acp C8H13OX + H2O  (mitochondria)

554. Octanoyl-[acyl-carrier protein]:malonyl-[acyl-carrier-protein]   C-acyltransferase (decarboxylating)
   H+ + Malonyl-[acyl-carrier protein] + Octodecanoyl-ACP <-> 3 Oxodecanoyl acyl carrier protein C10H17O2X + Acyl carrier protein + CO2  (mitochondria)

555. (3R)-3-Hydroxydecanoyl-[acyl-carrier-protein]:NADP+ oxidoreductase
   3 Oxodecanoyl acyl carrier protein C10H17O2X + H+ + NADPH <-> 3R 3 Hydroxydecanoyl acyl carrier protein C10H19O2X + NADP+  (mitochondria)

556. (3R)-3-Hydroxybutanoyl-[acyl-carrier-protein] hydro-lyase
   3R 3 Hydroxydecanoyl acyl carrier protein C10H19O2X <-> Trans Dec 2 enoyl acyl carrier protein C10H17OX + H2O  (mitochondria)

557. Decanoyl-[acyl-carrier protein]:malonyl-[acyl-carrier-protein] C-acyltransferase
   Decanoyl acyl carrier protein C10H19OX + H+ + Malonyl-[acyl-carrier protein] <-> 3-oxododecanoyl-acp + Acyl carrier protein + CO2  (mitochondria)

558. 3R)-3-Hydroxydodecanoyl-[acyl-carrier-protein]:NADP+ oxidoreductase
   3-oxododecanoyl-acp + H+ + NADPH <-> R 3 Hydroxydodecanoyl acyl carrier protein C12H23O2X + NADP+  (mitochondria)

559. (3R)-3-Hydroxybutanoyl-[acyl-carrier-protein] hydro-lyase
   R 3 Hydroxydodecanoyl acyl carrier protein C12H23O2X <-> Trans Dodec 2 enoyl acyl carrier protein C12H21OX + H2O  (mitochondria)

560. Dodecanoyl-[acyl-carrier-protein]:malonyl-[acyl-carrier-protein]  C-acyltransferase
   Dodecanoyl-ACP (n-C12:0ACP) + H+ + Malonyl-[acyl-carrier protein] <-> 3 Oxotetradecanoyl acyl carrier protein C14H25O2X + Acyl carrier protein + CO2  (mitochondria)

561. 3R)-3-Hydroxytetradecanoyl-[acyl-carrier-protein]:NADP+ oxidoreductase
   3 Oxotetradecanoyl acyl carrier protein C14H25O2X + H+ + NADPH <-> 3R 3 Hydroxytetradecanoyl acyl carrier protein C14H27O2X + NADP+  (mitochondria)

562. (3R)-3-Hydroxypalmitoyl-[acyl-carrier-protein] hydro-lyase
   3R 3 Hydroxytetradecanoyl acyl carrier protein C14H27O2X <-> H2O + Cis-tetradec-7-enoyl-[acyl-carrier protein] (n-C14:1)  (mitochondria)

563. Tetradecanoyl-[acyl-carrier-protein]:malonyl-[acyl-carrier-protein]  C-acyltransferase
   H+ + Malonyl-[acyl-carrier protein] + Myristoyl-ACP (n-C14:0ACP) <-> 3-oxohexadecanoyl-acp + Acyl carrier protein + CO2  (mitochondria)

564. (3R)-3-Hydroxypalmitoyl-[acyl-carrier-protein]:NADP+ oxidoreductase
   3-oxohexadecanoyl-acp + H+ + NADPH <-> R-3-hydroxypalmitoyl-acyl-carrierprotein- + NADP+  (mitochondria)

565. (3R)-3-Hydroxypalmitoyl-[acyl-carrier-protein] hydro-lyase
   R-3-hydroxypalmitoyl-acyl-carrierprotein- <-> H2O + Cis-hexadec-9-enoyl-[acyl-carrier protein] (n-C16:1)  (mitochondria)

566. Hexadecanoyl-[acyl-carrier-protein]:malonyl-[acyl-carrier-protein]  C-acyltransferase
   H+ + Malonyl-[acyl-carrier protein] + Palmitoyl-ACP (n-C16:0ACP) <-> 3 Oxooctadecanoyl acp + Acyl carrier protein + CO2  (mitochondria)

567. (3R)-3-Hydroxyoctadecanoyl-[acyl-carrier-protein]:NADP+ oxidoreductase
   3 Oxooctadecanoyl acp + H+ + NADPH <-> 3R 3 Hydroxyoctadecanoyl acyl carrier protein + NADP+  (mitochondria)

568. (3R)-3-Hydroxyoctadecanoyl-[acyl-carrier-protein] hydro-lyase
   3R 3 Hydroxyoctadecanoyl acyl carrier protein <-> Trans Octadec 2 enoyl acyl carrier protein C18H33OX + H2O  (mitochondria)

569. (3R)-3-Hydroxybutanoyl-[acyl-carrier protein]:NADP+ oxidoreductase
   Acetoacetyl-ACP + H+ + NADPH <-> 3R 3 Hydroxybutanoyl acyl carrier protein C4H7O2X + NADP+  (mitochondria)

570. (3R)-3-Hydroxybutanoyl-[acyl-carrier-protein] hydro-lyase
   3R 3 Hydroxybutanoyl acyl carrier protein C4H7O2X <-> But 2 enoyl acyl carrier protein C4H5OX + H2O  (mitochondria)

571. PCA1
   ATP + CoA + 3 H+ + Palmitic acid (Hexadecanoic aicd) C16:0 <-> AMP + Palmitoyl-CoA + Diphosphate  (cytosol)

572. Esterified fatty acid cistrans isomerase  pe161
   Phosphatidylethanolamine (dihexadec-9enoyl, n-C16:1) <-> Phosphatidylethanolamine dihexadec 9E enoyl n C161 trans  (periplasm)

573. Esterified fatty acid cistrans isomerase  pe181
   Phosphatidylethanolamine (dioctadec-11-enoyl, n-C18:1) <-> Phosphatidylethanolamine dioctadec 11E enoyl n C181 trans  (periplasm)

574. Esterified fatty acid cistrans isomerase  pg161
   Phosphatidylglycerol (dihexadec-9-enoyl, n-C16:1) <-> Phosphatidylglycerol dihexadec 9E enoyl n C161 trans  (periplasm)

575. Esterified fatty acid cistrans isomerase  pg181
   Phosphatidylglycerol (dioctadec-11-enoyl, n-C18:1) <-> Phosphatidylglycerol dioctadec 11E enoyl n C181 trans  (periplasm)

576. Esterified fatty acid cistrans isomerase  clpn161
   Cardiolipin (tetrahexadec-9-enoyl, n-C16:1) <-> Cardiolipin tetrahexadec 9E enoyl n C161 trans  (periplasm)

577. Esterified fatty acid cistrans isomerase  clpn181
   Cardiolipin (tetraoctadec-11-enoyl, n-C18:1) <-> Cardiolipin tetraoctadec 11E enoyl n C181 trans  (periplasm)

578. Accp formation
   Apocarboxlase (no lys residue) + L-Lysine <-> Apo-carboxylase + H2O + H+  (cytosol)

579. Biotin-acetyl-CoA carboxy ligase, EC 6.2.1.11, 6.3.4.10, 6.3.4.11
   Apo-carboxylase + ATP + Biotin <-> AMP + Holo-[carboxylase] + Diphosphate  (cytosol)

580. Proteolysis of btnccp
   Holo-[carboxylase] + H2O <-> Apocarboxlase (no lys residue) + Biocyt c  (cytosol)